One subsystem of bin_169 (David-Lee86/min-com-choc), a genome-scale metabolic model of an organism or community that the file does not name: 6 reactions and 10 genes.

1. GTP 8,9-lyase (cyclic pyranopterin monophosphate-forming)
   S-adenosyl-L-methionine + GTP + a reduced two electron carrier -> (8S)-3',8-cyclo-7,8-dihydroguanosine 5'-triphosphate + L-methionine + 5'-deoxyadenosine + an oxidized electron carrier + H+  (cytosol)
   Genes: bin_169_contig55_20617_21681_-

2. RXN-17809
   (8S)-3',8-cyclo-7,8-dihydroguanosine 5'-triphosphate -> cyclic pyranopterin phosphate + diphosphate  (cytosol)
   Genes: bin_169_contig55_19596_20081_-

3. MPT synthase
   cyclic pyranopterin phosphate + 2 a thiocarboxylated + H2O -> molybdopterin + 2 a small subunit of molybdopterin synthase + 4 H+  (cytosol)
   Genes: bin_169_contig55_18903_19355_-

4. ATP:molybdopterin-synthase adenylyltransferase
   a small subunit of molybdopterin synthase + ATP + H+ -> a carboxy-adenylated + diphosphate  (cytosol)
   Genes: (bin_169_contig61_50217_50432_+) or (bin_169_contig10_10500_11324_+) or (bin_169_contig61_49384_50166_+) or (bin_169_contig71_45080_45835_+)

5. Cnx5 (gene name)
   a carboxy-adenylated + a [molybdopterin synthase sulfurtransferase]-S-sulfanyl-L-cysteine + a reduced two electron carrier -> a thiocarboxylated + a [molybdopterin synthase sulfurtransferase]-L-cysteine + AMP + an oxidized electron carrier + H+  (cytosol)
   Genes: (bin_169_contig61_50217_50432_+) or (bin_169_contig61_49384_50166_+)

6. IscS
   L-cysteine + a [molybdopterin synthase sulfurtransferase]-L-cysteine -> L-alanine + a [molybdopterin synthase sulfurtransferase]-S-sulfanyl-L-cysteine  (cytosol)
   Genes: (bin_169_contig57_116692_117861_+) or (bin_169_contig73_40478_41389_+) or (bin_169_contig9_1840_3036_-)

Genes: bin_169_contig61_50217_50432_+, bin_169_contig61_49384_50166_+, bin_169_contig57_116692_117861_+, bin_169_contig73_40478_41389_+, bin_169_contig9_1840_3036_-, bin_169_contig55_20617_21681_-, bin_169_contig55_19596_20081_-, bin_169_contig55_18903_19355_-, bin_169_contig10_10500_11324_+, bin_169_contig71_45080_45835_+

Subsystem: molybdopterin biosynthesis